# Secondary Metabolites: Histidine Biosynthesis (SMP0465462)

Organism: Escherichia coli W
Category: Metabolite Pathway / Metabolic
Propagated by homology from SMP0001000

## Summary
Histidine biosynthesis starts with a product of PRPP biosynthesis pathway, phosphoribosyl pyrophosphate which interacts with a hydrogen ion through an ATP phosphoribosyltransferase resulting in an pyrophosphate and a phosphoribosyl-ATP. The phosphoribosyl-ATP interacts with water through a phosphoribosyl-AMP cyclohydrolase / phosphoribosyl-ATP pyrophosphatase resulting in the release of pyrophosphate, hydrogen ion and a phosphoribosyl-AMP. The same enzyme proceeds to interact with phosphoribosyl-AMP and water resulting in a 1-(5'-Phosphoribosyl)-5-amino-4-imidazolecarboxamide. The product is then isomerized by a N-(5'-phospho-L-ribosyl-formimino)-5-amino-1-(5'-phosphoribosyl)-4-imidazolecarboxamide isomerase resulting in a PhosphoribosylformiminoAICAR-phosphate, which reacts with L-glutamine through an imidazole glycerol phosphate synthase resulting in a L-glutamic acid, hydrogen ion, 5-aminoimidazole-4-carboxamide and a D-erythro-imidazole-glycerol-phosphate. D-erythro-imidazole-glycerol-phosphate reacts with a imidazoleglycerol-phosphate dehydratase / histidinol-phosphatase, dehydrating the compound and resulting in a imidazole acetol-phosphate. Next, imidazole acetol-phosphate reacts with L-glutamic acid through a histidinol-phosphate aminotransferase, releasing oxoglutaric acid and L-histidinol-phosphate. The latter compound interacts with water and a imidazoleglycerol-phosphate dehydratase / histidinol-phosphatase resulting in L-histidinol and phosphate. L-histidinol interacts with a NAD-driven histidinol dehydrogenase resulting in a Histidinal. Histidinal in turn reacts with water in a NAD driven histidinal dehydrogenase resulting in L-Histidine. L-Histidine then represses ATP phosphoribosyltransferase, regulation its own biosynthesis.

## References
PMID 3062174, PMID 8201624, PMID 9097040, PMID 3018428, PMID 9278503, PMID 3007936, PMID 2999081, PMID 2194167